Flavonoid, isoflavonoid, and polyphenol metabolism in Escherichia coli O157 H7 str 1044
Subsystem of AGORA2 Escherichia coli O157 H7 str 1044, a genome-scale metabolic model of Escherichia coli O157 H7 str 1044, version 2.01. It holds 24 reactions and 21 genes.

reaction | equation | compartment | EC | gene rule | PMID
S-Adenosyl-L-methionine:zymosterol C-methyltransferase | S-Adenosyl-L-methionine + zymosterol <-> S-Adenosyl-L-homocysteine + Fecosterol + H+ | cytosol | - | WP_000816232.1 or ECOA_RS04715 | -
S-Adenosyl-L-methionine: Cycloartenol Methyltransferase | S-Adenosyl-L-methionine + Cycloartenol <-> 24-Methylenecycloartanol + S-Adenosyl-L-homocysteine + H+ | cytosol | - | ECOA_RS04715 or WP_000816232.1 | -
S-Adenosyl-L-methionine:cytochrome-c-L-lysine N6-methyltransferase | Protein N6,N6-dimethyl-L-lysine + S-Adenosyl-L-methionine <-> Protein N6,N6,N6-trimethyl-L-lysine + S-Adenosyl-L-homocysteine | cytosol | - | ECOA_RS14620 | -
S-Adenosyl-L-methionine:calmodulin-L-lysine N6-methyltransferase | S-Adenosyl-L-methionine + Calmodulin L-lysine <-> S-Adenosyl-L-homocysteine + Calmodulin N6-methyl-L-lysine + H+ | cytosol | - | ECOA_RS14620 | -
S-adenosyl-L-methionine:16-methoxy-2,3-dihydro-3-hydroxytabersonine N-methyltransferase | 16-Methoxy-2,3-dihydro-3-hydroxytabersonine + S-Adenosyl-L-methionine <-> S-Adenosyl-L-homocysteine + Deacetoxyvindoline + H+ | cytosol | - | ECOA_RS05895 or WP_000805473.1 | -
S-Adenosyl-L-methionine:5,7,4-trihydroxyflavone 4-O-methyltransferase | S-Adenosyl-L-methionine + Apigenin <-> Acacetin + S-Adenosyl-L-homocysteine + H+ | cytosol | - | ECOA_RS11285 or WP_000098902.1 | -
hydroxycinnamoyl-CoA:anthocyanidin 3,5-diglucoside 5-O-glucoside-6-O-hydroxycinnamoyltransferase | Caffeoyl-CoA + Pelargonidin 3,5-di-beta-D-glucoside <-> CoA + H+ + Pelargonidin 3-glucoside 5-caffeoylglucoside | cytosol | - | ECOA_RS06765 | -
hydroxycinnamoyl-CoA:anthocyanidin 3,5-diglucoside 5-O-glucoside-6-O-hydroxycinnamoyltransferase | Caffeoyl-CoA + Delphinidin 3,5-diglucoside <-> CoA + Delphinidin 3-glucoside 5-caffoyl-glucoside + H+ | cytosol | - | ECOA_RS06765 | -
hydroxycinnamoyl-CoA:anthocyanidin 3,5-diglucoside 5-O-glucoside-6-O-hydroxycinnamoyltransferase | 4-coumaroyl-CoA(4-) + Pelargonidin 3,5-di-beta-D-glucoside <-> Pelargonidin 3-O-beta-D-glucoside 5-O-(6-coumaroyl-beta-D-glucoside) + CoA | cytosol | - | ECOA_RS06765 | -
hydroxycinnamoyl-CoA:anthocyanidin 3,5-diglucoside 5-O-glucoside-6-O-hydroxycinnamoyltransferase | 4-coumaroyl-CoA(4-) + Delphinidin 3,5-diglucoside <-> Delphinidin 3-O-beta-D-glucoside 5-O-(6-coumaroyl-beta-D-glucoside) + CoA | cytosol | - | ECOA_RS06765 | -
hydroxycinnamoyl-CoA:anthocyanidin 3,5-diglucoside 5-O-glucoside-6-O-hydroxycinnamoyltransferase | Caffeoyl-CoA + Cyanin <-> Cyanidin 3-glucoside 5-caffeoylglucoside + CoA + H+ | cytosol | - | ECOA_RS06765 | -
hydroxycinnamoyl-CoA:anthocyanidin 3,5-diglucoside 5-O-glucoside-6-O-hydroxycinnamoyltransferase | 4-coumaroyl-CoA(4-) + Cyanin <-> Cyanidin 3-O-beta-D-glucoside 5-O-(6-coumaroyl-beta-D-glucoside) + CoA | cytosol | - | ECOA_RS06765 | -
Kievitone-hydrate hydro-lyase | Kievitone hydrate <-> H2O + Kievitone | cytosol | - | ECOA_RS12775 | -
4-Methylumbelliferyl-acetate acylhydrolase | 4-Methylumbelliferyl acetate + H2O <-> Acetate + H+ + Hymecromone | cytosol | - | ECOA_RS08510 or WP_000801803.1 | -
Malonyl-CoA:anthranilate N-malonyltransferase | anthranilate + Malonyl-CoA <-> CoA + N-Malonylanthranilate | cytosol | - | ECOA_RS06035 or WP_001186649.1 | -
(R)-mandelate:NAD+ 2-oxidoreductase | NAD+ + (R)-Mandelate <-> Benzoylformate + H+ + NADH | cytosol | - | ECOA_RS00415 or WP_000799956.1 | -
Orsellinate carboxy-lyase | H+ + Orsellinate <-> CO2 + Orcinol | cytosol | - | WP_000863205.1 | -
quercetin:oxygen 2,3-oxidoreductase (decyclizing) | O2 + Quercetin <-> 2-Protocatechoylphloroglucinolcarboxylate + carbon monoxide | cytosol | - | WP_000639806.1 | -
(R)-(+)-Citronellal:NAD+ Oxidoreductase | H2O + NAD+ + (R)-(+)-Citronellal <-> Citronellate + 2 H+ + NADH | cytosol | - | ECOA_RS00415 or WP_000799956.1 | -
(S)-(-)-Citronellal:NAD+ Oxidoreductase | H2O + NAD+ + (S)-3,7-Dimethyloct-6-enal <-> Citronellate + 2 H+ + NADH | cytosol | - | WP_000799956.1 or ECOA_RS00415 | -
thiomorpholine-3-carboxylate:NADP+ 5,6-oxidoreductase | NADP+ + Thiomorpholine 3-carboxylate <-> 3,4-Dehydrothiomorpholine-3-carboxylate + H+ + NADPH | cytosol | - | ECOA_RS18485 or WP_001028088.1 | -
thiomorpholine-3-carboxylate:NAD+ 5,6-oxidoreductase | NAD+ + Thiomorpholine 3-carboxylate <-> 3,4-Dehydrothiomorpholine-3-carboxylate + H+ + NADH | cytosol | - | ECOA_RS18485 or WP_001028088.1 | -
violaxanthin-neoxanthin isomerase (epoxide-opening) | Violaxanthin <-> Neoxanthin | cytosol | - | ECOA_RS19175 or ECOA_RS09590 | -
violaxanthin-neoxanthin isomerase (epoxide-opening) | 9-cis-Neoxanthin <-> 9-cis-Violaxanthin | cytosol | - | ECOA_RS19175 or ECOA_RS09590 | -